AGORA2 Ruminococcaceae nov ERR1022445: genome-scale metabolic model of Ruminococcaceae nov ERR1022445 (version 2.01)
AGORA2 reconstructs the metabolism of human-associated microbes: drafts from KBase/ModelSEED refined with the DEMETER pipeline (Heinken et al. 2023, PMID 36658342).

The model has 934 reactions, 910 metabolites and 605 genes. Metabolites by compartment: cytosol 809, extracellular space 101.

Subsystems (reactions, genes):
- Glycerophospholipid metabolism: 136, 15
- Transport, extracellular: 112, 92
- Exchange/demand reaction: 110, 123
- Fatty acid synthesis: 88, 8
- Nucleotide interconversion: 39, 27
- Cell wall biosynthesis: 38, 20
- Valine, leucine, and isoleucine metabolism: 22, 13
- Vitamin B12 metabolism: 21, 11
- Glycolysis/gluconeogenesis: 21, 23
- Arginine and proline metabolism: 18, 24
- Peptide metabolism: 18, 3
- Pentose phosphate pathway: 16, 18
- Pyruvate metabolism: 15, 18
- Ubiquinone and other terpenoid-quinone biosynthesis: 14, 1
- Pyrimidine catabolism: 13, 9
- Glycine, serine, alanine, and threonine metabolism: 12, 18
- Pyrimidine synthesis: 12, 19
- Histidine metabolism: 12, 12
- Purine synthesis: 11, 11
- Methionine and cysteine metabolism: 11, 14
- Folate metabolism: 11, 8
- Terpenoid backbone biosynthesis: 11, 7
- NAD metabolism: 11, 8
- CoA synthesis: 10, 8
- Aminosugar metabolism: 10, 11
- Phenylalanine metabolism: 10, 10
- Purine catabolism: 9, 8
- Fatty acid oxidation: 8, 4
- Alanine and aspartate metabolism: 8, 16
- Vitamin B6 metabolism: 7, 5
- Thiamine metabolism: 7, 9
- Lysine metabolism: 6, 5
- Starch and sucrose metabolism: 6, 3
- Citric acid cycle: 6, 8
- Urea cycle: 5, 6
- Reactions with no subsystem: 5, 15
- Glutamate metabolism: 5, 8
- Glutathione metabolism: 4, 4
- Propanoate metabolism: 4, 5
- Beta-alanine metabolism: 4, 2
- Biotin metabolism: 4, 7
- Cholesterol metabolism: 4, 4
- Vitamin B2 metabolism: 4, 5
- Butanoate metabolism: 3, 4
- Pentose and glucuronate interconversions: 3, 3
- Fructose and mannose metabolism: 3, 3
- Galactose metabolism: 3, 3
- Glyoxylate and dicarboxylate metabolism: 3, 5
- Nucleotide salvage pathway: 3, 2
- Tyrosine metabolism: 3, 9
- Aminobenzoate degradation: 2, 2
- Unassigned: 2, 4
- ROS detoxification: 2, 3
- Tryptophan metabolism: 1, 1
- Heme synthesis: 1, 1
- Nucleotide sugar metabolism: 1, 1
- tRNA Charging: 1, 1
- Miscellaneous: 1, 0
- Squalene and cholesterol synthesis: 1, 0
- Oxidative phosphorylation: 1, 1
- Others: 1, 1
- Sulfur metabolism: 1, 4